# Cardiolipin Biosynthesis CL(12:0/16:1(11Z)/18:0/22:1(9Z)) (PW007336)

Organism: Saccharomyces cerevisiae S288C
Source: YMDB

## Reactions of these enzymes among the pathway's metabolites
1. PA(12:0/16:1(11Z)) + Hydrogen Ion + Cytidine triphosphate => Pyrophosphate + CDP-DG(12:0/16:1(11Z)); enzyme: Phosphatidate cytidylyltransferase (CDS1), Phosphatidate cytidylyltransferase, mitochondrial (TAM41)
2. CDP-DG(12:0/16:1(11Z)) + Glycerol 3-phosphate => PGP(16:0/16:0) + Hydrogen Ion + Cytidine monophosphate; enzyme: CDP-diacylglycerol--glycerol-3-phosphate 3-phosphatidyltransferase (PGS1)
3. PGP(16:0/16:0) + water => phosphate + PG(16:0/16:0); enzyme: Phosphatidylglycerophosphatase GEP4, mitochondrial (GEP4)
4. PG(16:0/16:0) + CDP-DG(18:0/22:1(9Z)) => Cytidine monophosphate + Hydrogen Ion + CL(12:0/16:1(11Z)/18:0/22:1(9Z)); enzyme: Cardiolipin synthase (CRD1)
5. CL(12:0/16:1(11Z)/18:0/22:1(9Z)) => 1-MLCL(0:0/16:0/16:0/16:0); enzyme: Cld1p (N1P9W4)
6. 2-MLCL(16:0/16:0/16:0/0:0) => CL(12:0/16:1(11Z)/18:0/22:1(9Z)); enzyme: Taz1p (N1NWI7)

## Proteins
Probable 1-acyl-sn-glycerol-3-phosphate acyltransferase (SLC1, YDL052C, P33333); Glycerol-3-phosphate O-acyltransferase 1 (GPT1, YBL011W, P32784); Glycerol-3-phosphate O-acyltransferase 2 (GPT2, YKR067W, P36148); Lysophospholipid acyltransferase (ALE1, YOR175C, Q08548); CDP-diacylglycerol--glycerol-3-phosphate 3-phosphatidyltransferase (PGS1, YCL004W, P25578); Phosphatidate cytidylyltransferase (CDS1, YBR029C, P38221); Cardiolipin synthase (CRD1, YDL142C, Q07560); Lipase 5 (TGL5, YOR081C, Q12043); Lipase 4 (TGL4, YKR089C, P36165); Phosphatidylglycerophosphatase GEP4, mitochondrial (GEP4, YHR100C, P38812); Taz1p (N1NWI7); Cld1p (N1P9W4); Mitochondrial distribution and morphology protein 35 (MDM35, YKL053C-A, O60200); Mitochondrial distribution and morphology protein 10 (MDM10, YAL010C, P18409); Maintenance of mitochondrial morphology protein 1 (MMM1, YLL006W, P41800); Mitochondrial distribution and morphology protein 34 (MDM34, YGL219C, P53083); Phosphatidate cytidylyltransferase, mitochondrial (TAM41, YGR046W, P53230); Protein UPS1, mitochondrial (UPS1, YLR193C, Q05776); Lysophosphatidic acid:oleoyl-CoA acyltransferase 1 (LOA1, YPR139C, Q06508); Mitochondrial distribution and morphology protein 12 (MDM12, YOL009C, Q92328)

## Metabolites
Coenzyme A; Glycerol 3-phosphate; Pyrophosphate; LPA(16:0/0:0); Cytidine triphosphate; Palmityl-CoA; Dihydroxyacetone phosphate; Cytidine monophosphate; NADPH; NADP; hexadec-2-enoyl-CoA; palmitoyl-CoA; hydron; water; phosphate; PA(16:0/16:1(9Z)); CL(12:0/16:1(11Z)/18:0/22:1(9Z)); 1-MLCL(0:0/16:0/16:0/16:0); 2-MLCL(16:0/16:0/16:0/0:0); CDP-DG(12:0/16:1(11Z)); CDP-DG(18:0/22:1(9Z)); PA(12:0/16:1(11Z)); PGP(16:0/16:0); PG(16:0/16:0); Glycerone phosphate